One subsystem of AGORA2 Escherichia coli O104 H4 str GOS2, a genome-scale metabolic model of Escherichia coli O104 H4 str GOS2, version 2.01: 3 reactions and 2 genes.

1. 6, 7-Dihydropteridine Reductase, EC 1.5.1.34
   6,7-dihydrobiopterin + H+ + NADH => NAD+ + 5,6,7,8-tetrahydrobiopterin  (cytosol)
   Genes: IQC_RS0115450
   MetaNetX MNXR97436

2. GTP Cyclohydrolase I, EC 3.5.4.16
   GTP + H2O => 7,8-dihydroneopterin 3-triphosphate(4-) + Formate + H+  (cytosol)
   Genes: 1038927.5.1231_1.peg
   Rhea 17476; KEGG R00424; MetaNetX MNXR100453

3. NADPH:6, 7-Dihydropteridine Oxidoreductase Ec:1.5.1.34
   6,7-dihydrobiopterin + H+ + NADPH => NADP+ + 5,6,7,8-tetrahydrobiopterin  (cytosol)
   Genes: IQC_RS0115450
   MetaNetX MNXR105334

Genes: IQC_RS0115450, 1038927.5.1231_1.peg

Subsystem: Tetrahydrobiopterin metabolism